One subsystem of AGORA2 Escherichia coli MP021017 9, a genome-scale metabolic model of Escherichia coli MP021017 9, version 2.01: 12 reactions and 19 genes.

1. Alanine Racemase, EC 5.1.1.1
   L-alanine ⇌ D-alanine  (cytosol)
   Genes: 1116063.3.1224.peg or 1116063.3.4561.peg
   Rhea 20252; KEGG R00401; MetaNetX MNXR95693

2. D-alanine--D-alanine ligase (EC 6.3.2.4)
   2 D-alanine + ATP → ADP + D-Alanyl-D-alanine + proton + hydrogenphosphate  (cytosol)
   MetaNetX MNXR614

3. D-Amino acid dehydrogenase, EC 1.4.99.1
   D-alanine + Flavin adenine dinucleotide oxidized + Water → Flavin adenine dinucleotide reduced + Ammonium + Pyruvate  (cytosol)
   Genes: ECMP0210179_RS06085 or WP_001566340.1
   MetaNetX MNXR82105

4. N-Acetyl-L-Aspartate Amidohydrolase, EC 3.5.1.15
   N-acetyl-L-aspartate(2-) + Water → Acetate + L-aspartate  (cytosol)
   Genes: ECMP0210179_RS09815
   MetaNetX MNXR101806

5. Argininosuccinate Synthase, EC 6.3.4.5
   L-aspartate + ATP + L-citrulline → AMP + N(omega)-(L-Arginino)succinate + proton + Diphosphate  (cytosol)
   Genes: 1116063.3.3604_23.peg
   Rhea 10935; KEGG R01954; MetaNetX MNXR95949

6. Argininosuccinate Lyase, EC 4.3.2.1
   N(omega)-(L-Arginino)succinate ⇌ L-arginine + Fumarate  (cytosol)
   Genes: 1116063.3.1183_25.peg or 1116063.3.4466_26.peg
   Rhea 24023; KEGG R01086; MetaNetX MNXR95948

7. Asparagine Synthase (Glutamine-Hydrolysing), EC 6.3.5.4
   L-aspartate + ATP + L-glutamine + Water → AMP + L-asparagine + L-glutamate + proton + Diphosphate  (cytosol)
   Genes: 1116063.3.2266_11.peg or 1116063.3.701_11.peg
   Rhea 12231; KEGG R00578; MetaNetX MNXR96059

8. L Aspartate ammonia ligase ADP forming
   L-aspartate + ATP + Ammonium ⇌ ADP + L-asparagine + proton + hydrogenphosphate  (cytosol)
   Genes: ECMP0210179_RS17075
   MetaNetX MNXR93660

9. L-Asparagine Amidohydrolase / Cyanoamino Acid Metabolism / Nitrogen Metabolism Ec:3.5.1.1 Ec:3.5.1.38
   L-asparagine + Water → L-aspartate + Ammonium  (cytosol)
   Genes: 1116063.3.1952_16.peg or 1116063.3.3332_15.peg
   MetaNetX MNXR81754

10. asparagine synthetase, EC 6.3.1.1
   L-aspartate + ATP + Ammonium → AMP + L-asparagine + proton + Diphosphate  (cytosol)
   Genes: 1116063.3.4242.peg
   MetaNetX MNXR81756

11. L-aspartase, EC 4.3.1.1
   L-aspartate → Fumarate + Ammonium  (cytosol)
   Genes: WP_001385092.1 or ECMP0210179_RS23465
   Rhea 16604; KEGG R00490; MetaNetX MNXR96099

12. Aspartate Transaminase, EC 2.6.1.1
   2-Oxoglutarate + L-aspartate ⇌ L-glutamate + Oxaloacetate  (cytosol)
   Genes: 1116063.3.28.peg or 1116063.3.29.peg or 1116063.3.959.peg
   Rhea 21827; KEGG R00355; MetaNetX MNXR96079

Subsystem: Alanine and aspartate metabolism